sucrose degradation III (sucrose invertase) in an organism or community that the file does not name
Subsystem of Rectum.out.p_ctg.gfa.seq.fa.len.circular.fa.160 (ParkinsonLab/ChickenGIT_modeling), a genome-scale metabolic model of an organism or community that the file does not name. It holds 6 reactions and 2 genes.

1. D-glucose-6-phosphate aldose-ketose-isomerase (rxn00558_c0), EC 5.3.1.9
   D-glucose-6-phosphate <-> D-fructose-6-phosphate  (cytosol)
   Genes: Rectum_out_p_ctg_gfa_seq_fa_len_circular_1222186_1220927
   KEGG R00771; MetaNetX MNXR106678

2. beta-D-Glucose 6-phosphate ketol-isomerase (rxn02380_c0), EC 5.3.1.9
   beta-D-Glucose 6-phosphate <-> D-fructose-6-phosphate  (cytosol)
   Genes: Rectum_out_p_ctg_gfa_seq_fa_len_circular_1222186_1220927

3. sucrose glucohydrolase (rxn00575_c0), EC 3.2.1.26, 3.2.1.48
   H2O + Sucrose -> D-Glucose + D-Fructose  (cytosol)
   Genes: Rectum_out_p_ctg_gfa_seq_fa_len_circular_1127000_1123755
   KEGG R00801, R06087; MetaNetX MNXR104638

4. alpha-D-Glucose 6-phosphate ketol-isomerase (rxn01977_c0), EC 5.3.1.9
   D-glucose-6-phosphate <-> beta-D-Glucose 6-phosphate  (cytosol)
   Genes: Rectum_out_p_ctg_gfa_seq_fa_len_circular_1222186_1220927

5. sucrose alpha-glucohydrolase (rxn15069_c0), EC 3.2.1.26, 3.2.1.48
   H2O + Sucrose -> ALPHA-D-GLUCOSE + FRUCTOSE  (cytosol)
   Genes: Rectum_out_p_ctg_gfa_seq_fa_len_circular_1127000_1123755

6. alpha-D-Glucose 6-phosphate ketol-isomerase (rxn15364_c0), EC 5.3.1.9
   6-O-phosphonato-alpha-D-glucopyranose <-> 6-O-phosphonato-beta-D-fructofuranose  (cytosol)
   Genes: Rectum_out_p_ctg_gfa_seq_fa_len_circular_1222186_1220927